Generated from BioCyc Pathway/Genome Database (bernardnguyen/RetSynth): PWY-7760, PWY-7759
Organism: an organism or community that the file does not name
4 reactions and 2 genes.

1. RXN-17445
   S-adenosyl-L-methionine + 12-ethyl-8-isobutyl-bacteriochlorophyllide d → S-adenosyl-L-homocysteine + 12-ethyl-8-isobutyl-bacteriochlorophyllide c + H+  (CCO-CYTOSOL)
   Genes: (CT0028) or (G-44419)

2. RXN-17444
   S-adenosyl-L-methionine + 12-ethyl-8-propyl-bacteriochlorophyllide d → S-adenosyl-L-homocysteine + 12-ethyl-8-propyl-bacteriochlorophyllide c + H+  (CCO-CYTOSOL)
   Genes: (CT0028) or (G-44419)

3. RXN-17443
   S-adenosyl-L-methionine + (31R)-8,12-diethyl-bacteriochlorophyllide d → S-adenosyl-L-homocysteine + (31R)-8,12-diethyl-bacteriochlorophyllide c + H+  (CCO-CYTOSOL)
   Genes: (CT0028) or (G-44419)

4. RXN-17441
   S-adenosyl-L-methionine + (31R)-8-ethyl-12-methyl-bacteriochlorophyllide d → S-adenosyl-L-homocysteine + (31R)-8-ethyl-12-methyl-bacteriochlorophyllide c + H+  (CCO-CYTOSOL)
   Genes: (CT0028) or (G-44419)